AGORA2 Bacillus cereus FRI 35: Peptide metabolism
Organism: Bacillus cereus FRI 35
19 reactions and 10 genes.

- alpha-Amino acid + H2O + NAD+ <=> 2-Oxocarboxylate + NADH + Ammonium in the cytosol. alpha-amino acid:NAD+ oxidoreductase (deaminating), encoded by WP_000171362.1 or BCK_RS15010.
- L-alanyl-L-aspartate + H2O <=> L-alanine + L-aspartate in the cytosol. Hydrolysis of L-alanyl-L-aspartate (EC 3.4.11.23), encoded by (BCK_RS09110 or BCK_RS00535 or WP_000256355.1 or BCK_RS07605) or BCK_RS11150 or (BCK_RS16525 or BCK_RS14840) or BCK_RS23110.
- L-alanyl-L-glutamine + H2O <=> L-alanine + L-glutamine in the cytosol. Hydrolysis of L-alanyl-L-glutamine (EC 3.4.11.23), encoded by (BCK_RS09110 or BCK_RS07605 or WP_000256355.1 or BCK_RS00535) or BCK_RS11150 or (BCK_RS14840 or BCK_RS16525) or BCK_RS23110.
- L-alanyl-L-glutamate + H2O <=> L-alanine + L-glutamate in the cytosol. Hydrolysis of L-alanyl-L-glutamate (EC 3.4.11.23), encoded by (WP_000256355.1 or BCK_RS00535 or BCK_RS07605 or BCK_RS09110) or BCK_RS11150 or (BCK_RS14840 or BCK_RS16525) or BCK_RS23110.
- L-alanylglycine + H2O <=> L-alanine + Glycine in the cytosol. Hydrolysis of L-alanylglycine (EC 3.4.11.23), encoded by (BCK_RS09110 or BCK_RS07605 or WP_000256355.1 or BCK_RS00535) or BCK_RS11150 or (BCK_RS16525 or BCK_RS14840) or BCK_RS23110.
- L-alanyl-L-histidine + H2O <=> L-alanine + L-histidine in the cytosol. Hydrolysis of L-alanyl-L-histidine (EC 3.4.11.23), encoded by (BCK_RS09110 or BCK_RS00535 or WP_000256355.1 or BCK_RS07605) or BCK_RS11150 or (BCK_RS16525 or BCK_RS14840) or BCK_RS23110.
- L-alanyl-L-leucine + H2O <=> L-alanine + L-leucine in the cytosol. Hydrolysis of L-alanyl-L-leucine (EC 3.4.11.23), encoded by (BCK_RS00535 or WP_000256355.1 or BCK_RS07605 or BCK_RS09110) or BCK_RS11150 or (BCK_RS14840 or BCK_RS16525) or BCK_RS23110.
- L-alanyl-L-threonine + H2O <=> L-alanine + L-threonine in the cytosol. Hydrolysis of L-alanyl-L-threonine (EC 3.4.11.23), encoded by (BCK_RS09110 or BCK_RS00535 or WP_000256355.1 or BCK_RS07605) or BCK_RS11150 or (BCK_RS14840 or BCK_RS16525) or BCK_RS23110.
- H2O + L-methionyl-L-alanine <=> L-alanine + L-methionine in the cytosol. Hydrolysis of L-methionyl-L-alanine (EC 3.4.11.23), encoded by (BCK_RS09110 or WP_000256355.1 or BCK_RS00535 or BCK_RS07605) or BCK_RS11150 or (BCK_RS16525 or BCK_RS14840) or BCK_RS23110.
- Glycyl-L-methionine + H2O <=> Glycine + L-methionine in the cytosol. Hydrolysis of Glycyl-L-methionine (EC 3.4.11.23), encoded by (BCK_RS09110 or WP_000256355.1 or BCK_RS00535 or BCK_RS07605) or BCK_RS11150 or (BCK_RS16525 or BCK_RS14840) or BCK_RS23110.
- Glycyl-L-asparagine + H2O <=> L-asparagine + Glycine in the cytosol. Hydrolysis of Glycyl-L-asparagine (EC 3.4.11.23), encoded by (BCK_RS07605 or BCK_RS00535 or WP_000256355.1 or BCK_RS09110) or BCK_RS11150 or (BCK_RS16525 or BCK_RS14840) or BCK_RS23110.
- Glycyl-L-aspartate + H2O <=> L-aspartate + Glycine in the cytosol. Hydrolysis of Glycyl-L-aspartate (EC 3.4.11.23), encoded by (BCK_RS07605 or WP_000256355.1 or BCK_RS00535 or BCK_RS09110) or BCK_RS11150 or (BCK_RS14840 or BCK_RS16525) or BCK_RS23110.
- Glycyl-L-glutamine + H2O <=> L-glutamine + Glycine in the cytosol. Hydrolysis of Glycyl-L-glutamine (EC 3.4.11.23), encoded by (BCK_RS09110 or WP_000256355.1 or BCK_RS00535 or BCK_RS07605) or BCK_RS11150 or (BCK_RS16525 or BCK_RS14840) or BCK_RS23110.
- Glycyl-L-glutamate + H2O <=> L-glutamate + Glycine in the cytosol. Hydrolysis of Glycyl-L-glutamate (EC 3.4.11.23), encoded by (BCK_RS00535 or WP_000256355.1 or BCK_RS07605 or BCK_RS09110) or BCK_RS11150 or (BCK_RS14840 or BCK_RS16525) or BCK_RS23110.
- Glycylleucine + H2O <=> Glycine + L-leucine in the cytosol. Hydrolysis of Glycylleucine (EC 3.4.11.2), encoded by (BCK_RS00535 or WP_000256355.1 or BCK_RS07605 or BCK_RS09110) or BCK_RS11150 or (BCK_RS14840 or BCK_RS16525) or BCK_RS23110.
- Glycylphenylalanine + H2O <=> Glycine + L-phenylalanine in the cytosol. Hydrolysis of Glycylphenylalanine (EC 3.4.11.2), encoded by (BCK_RS09110 or WP_000256355.1 or BCK_RS00535 or BCK_RS07605) or BCK_RS11150 or (BCK_RS14840 or BCK_RS16525) or BCK_RS23110.
- Glycylproline + H2O <=> Glycine + L-proline in the cytosol. Hydrolysis of Prolylglycine (EC 3.4.13.18), encoded by (BCK_RS07605 or BCK_RS00535 or WP_000256355.1 or BCK_RS09110) or BCK_RS11150 or (BCK_RS16525 or BCK_RS14840) or BCK_RS23110.
- Glycyl-L-tyrosine + H2O <=> Glycine + L-tyrosine in the cytosol. Hydrolysis of Glycyl-L-tyrosine (EC 3.4.11.23), encoded by (BCK_RS09110 or WP_000256355.1 or BCK_RS00535 or BCK_RS07605) or BCK_RS11150 or (BCK_RS14840 or BCK_RS16525) or BCK_RS23110.
- Gly-Cys + H2O => L-cysteine + Glycine in the cytosol. Gly-Cys aminopeptidase, encoded by (BCK_RS09110 or BCK_RS07605 or WP_000256355.1 or BCK_RS00535) or BCK_RS11150 or (BCK_RS16525 or BCK_RS14840) or BCK_RS23110.

Genes: WP_000171362.1, BCK_RS15010, BCK_RS09110, BCK_RS00535, WP_000256355.1, BCK_RS07605, BCK_RS11150, BCK_RS16525, BCK_RS14840, BCK_RS23110